Glyoxylate and dicarboxylate metabolism in Vibrio fluvialis
Subsystem of KBase model GCF_001558415.1, a genome-scale metabolic model of Vibrio fluvialis. It holds 14 reactions and 19 genes.
The model file names no subsystems; reactions are grouped by the subsystem or pathway that their identifiers have in BiGG, VMH, KEGG or MetaCyc, so a group may be only a fragment of its pathway.

reaction | equation | compartment | EC | gene rule | PMID
(R)-Glycerate:NAD+ oxidoreductase | NAD + Glycerate <-> NADH + H+ + Tartronate semialdehyde | cytosol | 1.1.1.60 | AL536_RS05685 and AL536_RS07500 | -
hydroxypyruvate aldose-ketose-isomerase | Hydroxypyruvate <-> Tartronate semialdehyde | cytosol | 5.3.1.22 | AL536_RS00090 | -
(R)-Glycerate:NADP+ oxidoreductase | NADP + Glycerate <-> NADPH + H+ + Tartronate semialdehyde | cytosol | 1.1.1.60 | AL536_RS05685 and AL536_RS07500 | -
isocitrate glyoxylate-lyase (succinate-forming) | Isocitrate <-> Succinate + Glyoxalate | cytosol | 4.1.3.1 | AL536_RS17210 | -
Glycolate:NADP+ oxidoreductase | NADP + Glycolate <-> NADPH + Glyoxalate + H+ | cytosol | 1.1.1.26, 1.1.1.79 | AL536_RS07715 | -
Glycolate:NAD+ oxidoreductase | NAD + Glycolate <-> NADH + Glyoxalate + H+ | cytosol | 1.1.1.26, 1.1.1.29, 1.1.99.14 | AL536_RS07715 | -
aldehyde dehydrogenase (glyoxylate, NAD) | H2O + NAD + Glyoxalate <-> NADH + 2 H+ + Oxalate | cytosol | - | AL536_RS05760 and AL536_RS00030 | -
4-hydroxy-2-oxoglutarate glyoxylate-lyase (pyruvate-forming) | 4-Hydroxy-2-oxoglutarate <-> Pyruvate + Glyoxalate | cytosol | 4.1.3.16, 4.1.3.42 | AL536_RS02175 and AL536_RS21390 and AL536_RS01025 | -
(R)-3-Hydroxybutanoyl-CoA:NADP+ oxidoreductase | NADP + (R)-3-Hydroxybutanoyl-CoA <-> NADPH + H+ + Acetoacetyl-CoA | cytosol | 1.1.1.36 | AL536_RS02945 | -
hydrogen-peroxide:hydrogen-peroxide oxidoreductase | 2 H2O2 -> 2 H2O + O2 | cytosol | 1.11.1.21, 1.11.1.6 | AL536_RS14035 | -
10-Formyltetrahydrofolate amidohydrolase | H2O + 10-Formyltetrahydrofolate -> Formate + H+ + Tetrahydrofolate | cytosol | 3.5.1.10 | AL536_RS15765 | -
Formate:NAD+ oxidoreductase | NAD + Formate -> NADH + CO2 | cytosol | 1.17.1.9, 1.2.1.2 | (AL536_RS02160 and AL536_RS03810) or (AL536_RS02145 and AL536_RS13360 and AL536_RS03815) | -
2-Phosphoglycolate phosphohydrolase | H2O + 2-Phosphoglycolate -> Phosphate + Glycolate | cytosol | 3.1.3.18 | AL536_RS21860 | -
glycolaldehyde:NAD+ oxidoreductase | H2O + NAD + Glycolaldehyde -> NADH + 2 H+ + Glycolate | cytosol | 1.2.1.21 | - | -

Genes: AL536_RS05685, AL536_RS07500, AL536_RS17210, AL536_RS07715, AL536_RS00090, AL536_RS02945, AL536_RS05760, AL536_RS00030, AL536_RS14035, AL536_RS02175, AL536_RS21390, AL536_RS01025, AL536_RS15765, AL536_RS02160, AL536_RS03810, AL536_RS02145, AL536_RS13360, AL536_RS03815, AL536_RS21860